Membrane bioenergetics in Bacillus subtilis subsp. subtilis str. 168
Subsystem of mol1_transposed_filled_constrained (YahyaFarooqi/AntiGEM), a genome-scale metabolic model of Bacillus subtilis subsp. subtilis str. 168. It holds 3 reactions and 10 genes.
The model file names no subsystems; reactions are grouped by the subsystem or pathway that their identifiers have in BiGG, VMH, KEGG or MetaCyc, so a group may be only a fragment of its pathway.

1. Cytochrome c reductase  menaquinol 7 3 protons
   2 Ferricytochrome c C42H50FeN8O6S2 [cytosol] + H+ [cytosol] + Menaquinol 7 [cytosol] -> 2 Ferrocytochrome c C42H50FeN8O6S2 [cytosol] + 3 H+ [extracellular space] + Menaquinone 7 [cytosol]
   Genes: qcrA and qcrB and qcrC

2. Cytochrome c oxidase  He   2, EC 1.9.3.1
   2 Ferrocytochrome c C42H50FeN8O6S2 [cytosol] + 6 H+ [cytosol] + 0.5 O2 [cytosol] -> 2 Ferricytochrome c C42H50FeN8O6S2 [cytosol] + H2O [cytosol] + 4 H+ [extracellular space]
   Genes: ctaC and ctaD and ctaE and ctaF

3. NADH dehydrogenase  Menaquinone 7  no proton
   H+ + Menaquinone 7 + NADH -> Menaquinol 7 + NAD+  (cytosol)
   Genes: yutJ or ndh or yumB